Pathway: Caprolactam degradation - Psychrobacter sp. PAMC27889
KEGG pathway psyp00930
Organism: Psychrobacter sp. PAMC27889 (Prokaryotes > Bacteria > other Gammaproteobacteria > Psychrobacter)
Genes are placed on KEGG's reference pathway by orthology. The organism may not use every step.
Only part of this genome's gene assignments is listed here.
Class: Metabolism > Xenobiotics biodegradation and metabolism

Reactions:
  5-Carboxy-2-pentenoyl-CoA => (3S)-3-Hydroxyadipyl-CoA. 5-Carboxy-2-pentenoyl-CoA + H2O <=> (3S)-3-Hydroxyadipyl-CoA (R06942, EC 4.2.1.17). Catalysed by enoyl-CoA hydratase: E5677_06985; 3-hydroxyacyl-CoA dehydrogenase / enoyl-CoA hydratase / 3-hydroxybutyryl-CoA epimerase: E5677_04905; 3-hydroxyacyl-CoA dehydrogenase / enoyl-CoA hydratase / 3-hydroxybutyryl-CoA epimerase / enoyl-CoA isomerase: fadB (E5677_01065).
  (3S)-3-Hydroxyadipyl-CoA => 3-Oxoadipyl-CoA. (3S)-3-Hydroxyadipyl-CoA + NAD+ <=> 3-Oxoadipyl-CoA + NADH + H+ (R06941, EC 1.1.1.35). Catalysed by 3-hydroxyacyl-CoA dehydrogenase / enoyl-CoA hydratase / 3-hydroxybutyryl-CoA epimerase: E5677_04905; 3-hydroxyacyl-CoA dehydrogenase / enoyl-CoA hydratase / 3-hydroxybutyryl-CoA epimerase / enoyl-CoA isomerase: fadB.
